L-proline biosynthesis I in an organism or community that the file does not name
Subsystem of C_difficile_630 (cumbof/muODE), a genome-scale metabolic model of an organism or community that the file does not name. It holds 5 reactions and 2 genes.

1. trans-4-Hydroxy-L-proline:NAD+ 5-oxidoreductase (rxn02356_c0), EC 1.5.1.2
   NAD + trans-4-Hydroxy-L-proline → 2 H+ + NADH + 3-Hydroxy-L-1-pyrroline-5-carboxylate  (cytosol)
   Genes: NC_009089_1_1540 or NC_009089_1_3403
   KEGG R03291; MetaNetX MNXR100698

2. trans-4-Hydroxy-L-proline:NADP+ 5-oxidoreductase (rxn02358_c0), EC 1.5.1.2
   NADP + trans-4-Hydroxy-L-proline → 2 H+ + NADPH + 3-Hydroxy-L-1-pyrroline-5-carboxylate  (cytosol)
   Genes: NC_009089_1_1540 or NC_009089_1_3403
   KEGG R03293; MetaNetX MNXR100699

3. L-Proline:NAD+ 5-oxidoreductase (rxn00929_c0), EC 1.5.1.2
   2 H+ + NADH + 1-Pyrroline-5-carboxylate → NAD + L-Proline  (cytosol)
   Genes: NC_009089_1_1540 or NC_009089_1_3403
   KEGG R01248; MetaNetX MNXR102303

4. proline oxidase (rxn13741_c0), EC 1.5.1.2
   L-Proline + Ubiquinone-8 → H+ + 1-Pyrroline-5-carboxylate + Ubiquinol-8  (cytosol)
   Genes: NC_009089_1_1540 or NC_009089_1_3403

5. L-Proline:NADP+ 5-oxidoreductase (rxn00931_c0), EC 1.5.1.2
   2 H+ + NADPH + 1-Pyrroline-5-carboxylate → NADP + L-Proline  (cytosol)
   Genes: NC_009089_1_1540 or NC_009089_1_3403
   KEGG R01251; MetaNetX MNXR102302